Cardiolipin Biosynthesis CL(10:0/15:1(9Z)/20:1(11Z)/27:1(11Z)) (PW005132)

Organism: Saccharomyces cerevisiae S288C
Source: YMDB

Reactions of these enzymes among the pathway's metabolites:
1. PA(10:0/15:1(9Z)) + Hydrogen Ion + Cytidine triphosphate => Pyrophosphate + CDP-DG(10:0/15:1(9Z)); enzyme: Phosphatidate cytidylyltransferase (CDS1), Phosphatidate cytidylyltransferase, mitochondrial (TAM41)
2. CDP-DG(10:0/15:1(9Z)) + Glycerol 3-phosphate => PGP(16:0/16:0) + Hydrogen Ion + Cytidine monophosphate; enzyme: CDP-diacylglycerol--glycerol-3-phosphate 3-phosphatidyltransferase (PGS1)
3. PGP(16:0/16:0) + water => phosphate + PG(16:0/16:0); enzyme: Phosphatidylglycerophosphatase GEP4, mitochondrial (GEP4)
4. PG(16:0/16:0) + CDP-DG(20:1(11Z)/27:1(11Z)) => Cytidine monophosphate + Hydrogen Ion + CL(10:0/15:1(9Z)/20:1(11Z)/27:1(11Z)); enzyme: Cardiolipin synthase (CRD1)
5. CL(10:0/15:1(9Z)/20:1(11Z)/27:1(11Z)) => 1-MLCL(0:0/16:0/16:0/16:0); enzyme: Cld1p (N1P9W4)
6. 2-MLCL(10:0/15:1(9Z)/20:1(11Z)/0:0) => CL(10:0/15:1(9Z)/20:1(11Z)/27:1(11Z)); enzyme: Taz1p (N1NWI7)

Proteins:
Probable 1-acyl-sn-glycerol-3-phosphate acyltransferase (SLC1, YDL052C, P33333); Glycerol-3-phosphate O-acyltransferase 1 (GPT1, YBL011W, P32784); Glycerol-3-phosphate O-acyltransferase 2 (GPT2, YKR067W, P36148); Lysophospholipid acyltransferase (ALE1, YOR175C, Q08548); CDP-diacylglycerol--glycerol-3-phosphate 3-phosphatidyltransferase (PGS1, YCL004W, P25578); Phosphatidate cytidylyltransferase (CDS1, YBR029C, P38221); Cardiolipin synthase (CRD1, YDL142C, Q07560); Lipase 5 (TGL5, YOR081C, Q12043); Lipase 4 (TGL4, YKR089C, P36165); Phosphatidylglycerophosphatase GEP4, mitochondrial (GEP4, YHR100C, P38812); Taz1p (N1NWI7); Cld1p (N1P9W4); Mitochondrial distribution and morphology protein 35 (MDM35, YKL053C-A, O60200); Mitochondrial distribution and morphology protein 10 (MDM10, YAL010C, P18409); Maintenance of mitochondrial morphology protein 1 (MMM1, YLL006W, P41800); Mitochondrial distribution and morphology protein 34 (MDM34, YGL219C, P53083); Phosphatidate cytidylyltransferase, mitochondrial (TAM41, YGR046W, P53230); Protein UPS1, mitochondrial (UPS1, YLR193C, Q05776); Lysophosphatidic acid:oleoyl-CoA acyltransferase 1 (LOA1, YPR139C, Q06508); Mitochondrial distribution and morphology protein 12 (MDM12, YOL009C, Q92328)

Metabolites:
Coenzyme A; Glycerol 3-phosphate; Pyrophosphate; LPA(16:0/0:0); Cytidine triphosphate; Palmityl-CoA; Dihydroxyacetone phosphate; Cytidine monophosphate; NADPH; NADP; hexadec-2-enoyl-CoA; palmitoyl-CoA; hydron; water; phosphate; PA(16:0/16:1(9Z)); CL(10:0/15:1(9Z)/20:1(11Z)/27:1(11Z)); 1-MLCL(0:0/16:0/16:0/16:0); 2-MLCL(10:0/15:1(9Z)/20:1(11Z)/0:0); CDP-DG(10:0/15:1(9Z)); CDP-DG(20:1(11Z)/27:1(11Z)); PA(10:0/15:1(9Z)); PGP(16:0/16:0); PG(16:0/16:0); Glycerone phosphate